AGORA2 Dialister microaerophilus UPII 345 E: Glycerophospholipid metabolism
Organism: Dialister microaerophilus UPII 345 E
92 reactions and 9 genes.

reaction | equation | compartment | EC | gene rule | PMID
S-adenosylhomocysteine nucleosidase | S-Adenosyl-L-homocysteine + Water → Adenine + S-Ribosyl-L-homocysteine | cytosol | 3.2.2.9 | - | -
14-methyl-hexa-decanoyl-ACP[acyl-carrier-protein] transferase | 14-methyl-hexa-decanoyl-ACP + Coenzyme A ⇌ acyl carrier protein + fa12coa,Anteiso-C17:0 CoA Anteisoheptadecanoyl-CoA | cytosol | 2.3.1.180 | HMPREF9220_RS06450 | -
2-methylbutanoyl-CoA[acyl-carrier-protein] transferase | 2-methylbutanoyl-CoA(4-) + acyl carrier protein ⇌ 2-methylbutanoyl-ACP,2-methylbutyryl-ACP + Coenzyme A | cytosol | 2.3.1.180 | HMPREF9220_RS06450 | -
12-methyl-tetra-decanoyl-ACP[acyl-carrier-protein] transferase | 12-methyl-tetra-decanoyl-ACP + Coenzyme A ⇌ acyl carrier protein + fa4coa,Anteiso-C15:0 CoA Anteisopentadecanoyl-CoA | cytosol | 2.3.1.180 | HMPREF9220_RS06450 | -
2-methylpropionyl-CoA[acyl-carrier-protein] transferase | acyl carrier protein + isobutyryl-CoA(4-) ⇌ 2-methylpropionyl-ACP,isobutyryl-ACP + Coenzyme A | cytosol | 2.3.1.180 | HMPREF9220_RS06450 | -
14-methyl-pentadecanoyl-ACP[acyl-carrier-protein] transferase | 14-methyl-pentadecanoyl-ACP + Coenzyme A ⇌ acyl carrier protein + fa6coa,Iso-C16:0 CoA Isohexadecanoyl-CoA | cytosol | 2.3.1.180 | HMPREF9220_RS06450 | -
15-methyl-hexa-decanoyl-ACP[acyl-carrier-protein] transferase | 15-methyl-hexa-decanoyl-ACP + Coenzyme A ⇌ acyl carrier protein + fa11coa, Iso-C17:0 CoA Isoheptadecanoyl-CoA | cytosol | 2.3.1.180 | HMPREF9220_RS06450 | -
13-methyl-tetra-decanoyl-ACP[acyl-carrier-protein] transferase | 13-methyl-tetra-decanoyl-ACP + Coenzyme A ⇌ acyl carrier protein + fa3coa,Iso-C15:0 CoA Isopentadecanoyl-CoA | cytosol | 2.3.1.180 | HMPREF9220_RS06450 | -
12-methyl-tridecanoyl-ACP[acyl-carrier-protein] transferase | 12-methyl-tridecanoyl-ACP + Coenzyme A ⇌ acyl carrier protein + fa1coa,Iso-C14:0 CoA Isotetradecanoyl-CoA | cytosol | 2.3.1.180 | HMPREF9220_RS06450 | -
3-methylbutanoyl-CoA[acyl-carrier-protein] transferase | acyl carrier protein + Isovaleryl-CoA ⇌ 3-methylbutanoyl-ACP,isovaleryl-ACP + Coenzyme A | cytosol | 2.3.1.180 | HMPREF9220_RS06450 | -
hexadecanoyl-ACP[acyl-carrier-protein] transferase | Coenzyme A + Palmitoyl-ACP (n-C16:0ACP) ⇌ acyl carrier protein + Palmitoyl-CoA (n-C16:0CoA) | cytosol | 2.3.1.180 | HMPREF9220_RS06450 | -
stearyl-ACP[acyl-carrier-protein] transferase | Coenzyme A + Octadecanoyl-ACP (n-C18:0ACP) ⇌ acyl carrier protein + Stearoyl-CoA (n-C18:0CoA) | cytosol | 2.3.1.180 | HMPREF9220_RS06450 | -
tetradecanoyl-ACP[acyl-carrier-protein] transferase | Coenzyme A + Myristoyl-ACP (n-C14:0ACP) ⇌ acyl carrier protein + Tetradecanoyl-CoA (n-C14:0CoA) | cytosol | 2.3.1.180 | HMPREF9220_RS06450 | -
myristoyl-1-acylglycerol-3-phosphate O-acyltransferase | 1-tetradecanoyl-sn-glycerol 3-phosphate + Tetradecanoyl-CoA (n-C14:0CoA) → Coenzyme A + 1,2-ditetradecanoyl-sn-glycerol 3-phosphate | cytosol | 2.3.1.51 | HMPREF9220_RS06580 | -
CDP-diacylglycerol synthetase (n-C14:0) | CTP + proton + 1,2-ditetradecanoyl-sn-glycerol 3-phosphate → CDP-1,2-ditetradecanoylglycerol + Diphosphate | cytosol | 2.7.7.41 | HMPREF9220_RS03365 | -
Phosphatidylserine syntase (n-C14:0) | CDP-1,2-ditetradecanoylglycerol + L-serine → CMP + proton + phosphatidylserine (ditetradecanoyl, n-C14:0) | cytosol | 2.7.8.8 | HMPREF9220_RS06305 | -
Phosphatidylserine decarboxylase (n-C14:0) | proton + phosphatidylserine (ditetradecanoyl, n-C14:0) → Carbon dioxide + phosphatidylethanolamine (ditetradecanoyl, n-C14:0) | cytosol | 4.1.1.65 | HMPREF9220_RS06310 | -
stearoyl-1-acylglycerol-3-phosphate O-acyltransferase | 1-octadecanoyl-sn-glycerol 3-phosphate + Stearoyl-CoA (n-C18:0CoA) → Coenzyme A + 1,2-dioctadecanoyl-sn-glycerol 3-phosphate | cytosol | 2.3.1.51 | HMPREF9220_RS06580 | -
cardiolipin hydrolase periplasm n C18 0 | proton + 1,2-dioctadecanoyl-sn-glycerol 3-phosphate + Phosphatidylglycerol (dioctadecanoyl, n-C18:0) → cardiolipin (tetraoctadecanoyl, n-C18:0) + Water | cytosol | - | - | -
stearoyl-cardiolipin synthase | 2 Phosphatidylglycerol (dioctadecanoyl, n-C18:0) ⇌ cardiolipin (tetraoctadecanoyl, n-C18:0) + Glycerol | cytosol | 2.7.8.- | - | -
anteisoheptadecanoyl-cardiolipin synthase | 2 Phosphatidylglycerol (14-methyl-hexadecanoyl, anteiso-C17) ⇌ cardiolipin (14-methyl-hexadecanoyl, anteiso-C17) + Glycerol | cytosol | 2.7.8.- | - | -
isoheptadecanoyl-cardiolipin synthase | 2 Phosphatidylglycerol (15-methyl-hexadecanoyl, iso-C17) ⇌ cardiolipin (15-methyl-hexadecanoyl, iso-C17) + Glycerol | cytosol | 2.7.8.- | - | -
Glycerol dehydrogenase | Glycerol + Nicotinamide adenine dinucleotide → glycerone + proton + Nicotinamide adenine dinucleotide - reduced | cytosol | 1.1.1.6 | HMPREF9220_RS00175 | -
CDP-diacylglycerol synthetase (n-C18:0) | CTP + proton + 1,2-dioctadecanoyl-sn-glycerol 3-phosphate → CDP-1,2-dioctadecanoylglycerol + Diphosphate | cytosol | 2.7.7.41 | HMPREF9220_RS03365 | -
Phosphatidylserine syntase (n-C18:0) | CDP-1,2-dioctadecanoylglycerol + L-serine → CMP + proton + phosphatidylserine (dioctadecanoyl, n-C18:0) | cytosol | 2.7.8.8 | HMPREF9220_RS06305 | -
Phosphatidylserine decarboxylase (n-C18:0) | proton + phosphatidylserine (dioctadecanoyl, n-C18:0) → Carbon dioxide + phosphatidylethanolamine (dioctadecanoyl, n-C18:0) | cytosol | 4.1.1.65 | HMPREF9220_RS06310 | -
palmitoyl-1-acylglycerol-3-phosphate O-acyltransferase | 1-hexadecanoyl-sn-glycerol 3-phosphate + Palmitoyl-CoA (n-C16:0CoA) → Coenzyme A + 1,2-dihexadecanoyl-sn-glycerol 3-phosphate | cytosol | 2.3.1.51 | HMPREF9220_RS06580 | -
CDP-diacylglycerol synthetase (n-C16:0) | CTP + proton + 1,2-dihexadecanoyl-sn-glycerol 3-phosphate → CDP-1,2-dihexadecanoylglycerol + Diphosphate | cytosol | 2.7.7.41 | HMPREF9220_RS03365 | -
Phosphatidylserine syntase (n-C16:0) | CDP-1,2-dihexadecanoylglycerol + L-serine → CMP + proton + phosphatidylserine (dihexadecanoyl, n-C16:0) | cytosol | 2.7.8.8 | HMPREF9220_RS06305 | -
Phosphatidylserine decarboxylase (n-C16:0) | proton + phosphatidylserine (dihexadecanoyl, n-C16:0) → Carbon dioxide + phosphatidylethanolamine (dihexadecanoyl, n-C16:0) | cytosol | 4.1.1.65 | HMPREF9220_RS06310 | -
isotetradecanoyl-1-acylglycerol-3-phosphate O-acyltransferase | 1-isotetradecanoyl-sn-glycerol 3-phosphate (12-methyl-tridecanoyl, iso-C14) + fa1coa,Iso-C14:0 CoA Isotetradecanoyl-CoA → Coenzyme A + proton + 1,2-diisotetradecanoyl-sn-glycerol 3-phosphate (12-methyl-tridecanoyl, iso-C14) | cytosol | 2.3.1.51 | HMPREF9220_RS06580 | -
isotetradecanoyl-phosphatidate cytidylyltransferase | CTP + proton + 1,2-diisotetradecanoyl-sn-glycerol 3-phosphate (12-methyl-tridecanoyl, iso-C14) → CDP-1,2-diisotetradecanoylglycerol (12-methyl-tridecanoyl, iso-C14) + Diphosphate | cytosol | 2.7.7.41 | HMPREF9220_RS03365 | -
isotetradecanoyl-CDPdiacylglycerol-serine O-phosphatidyltransferase | CDP-1,2-diisotetradecanoylglycerol (12-methyl-tridecanoyl, iso-C14) + L-serine → CMP + proton + Phosphatidylserine (12-methyl-tridecanoyl, iso-C14) | cytosol | 2.7.8.8 | HMPREF9220_RS06305 | -
isotetradecanoyl-phosphatidylserine decarboxylase | proton + Phosphatidylserine (12-methyl-tridecanoyl, iso-C14) → Carbon dioxide + Phosphatidylethanolamine (12-methyl-tridecanoyl, iso-C14) | cytosol | 4.1.1.65 | HMPREF9220_RS06310 | -
isotetradecanoyl-glycerol-3-phosphate O-acyltransferase | Glycerol 3-phosphate + proton + fa1coa,Iso-C14:0 CoA Isotetradecanoyl-CoA → 1-isotetradecanoyl-sn-glycerol 3-phosphate (12-methyl-tridecanoyl, iso-C14) + Coenzyme A | cytosol | 2.3.1.15 | HMPREF9220_RS06460 and HMPREF9220_RS06565 | -
isopentadecanoyl-1-acylglycerol-3-phosphate O-acyltransferase | 1-isopentadecanoyl-sn-glycerol 3-phosphate (13-methyl-tetradecanoyl, iso-C15) + fa3coa,Iso-C15:0 CoA Isopentadecanoyl-CoA → Coenzyme A + proton + 1,2-diisopentadecanoyl-sn-glycerol 3-phosphate (13-methyl-tetradecanoyl, iso-C15) | cytosol | 2.3.1.51 | HMPREF9220_RS06580 | -
isopentadecanoyl-phosphatidate cytidylyltransferase | CTP + proton + 1,2-diisopentadecanoyl-sn-glycerol 3-phosphate (13-methyl-tetradecanoyl, iso-C15) → CDP-1,2-diisopentadecanoylglycerol (13-methyl-tetradecanoyl, iso-C15) + Diphosphate | cytosol | 2.7.7.41 | HMPREF9220_RS03365 | -
isopentadecanoyl-CDPdiacylglycerol-serine O-phosphatidyltransferase | CDP-1,2-diisopentadecanoylglycerol (13-methyl-tetradecanoyl, iso-C15) + L-serine → CMP + proton + Phosphatidylserine (13-methyl-tetradecanoyl, iso-C15) | cytosol | 2.7.8.8 | HMPREF9220_RS06305 | -
isopentadecanoyl-phosphatidylserine decarboxylase | proton + Phosphatidylserine (13-methyl-tetradecanoyl, iso-C15) → Carbon dioxide + Phosphatidylethanolamine (13-methyl-tetradecanoyl, iso-C15) | cytosol | 4.1.1.65 | HMPREF9220_RS06310 | -
isopentadecanoyl-glycerol-3-phosphate O-acyltransferase | Glycerol 3-phosphate + proton + fa3coa,Iso-C15:0 CoA Isopentadecanoyl-CoA → 1-isopentadecanoyl-sn-glycerol 3-phosphate (13-methyl-tetradecanoyl, iso-C15) + Coenzyme A | cytosol | 2.3.1.15 | HMPREF9220_RS06460 and HMPREF9220_RS06565 | -
isoheptadecanoyl-1-acylglycerol-3-phosphate O-acyltransferase | 1-isoheptadecanoyl-sn-glycerol 3-phosphate (15-methyl-hexadecanoyl, iso-C17) + fa11coa, Iso-C17:0 CoA Isoheptadecanoyl-CoA → Coenzyme A + 1,2-diisoheptadecanoyl-sn-glycerol 3-phosphate (15-methyl-hexadecanoyl, iso-C17) | cytosol | 2.3.1.51 | HMPREF9220_RS06580 | -
isoheptadecanoyl-phosphatidate cytidylyltransferase | CTP + proton + 1,2-diisoheptadecanoyl-sn-glycerol 3-phosphate (15-methyl-hexadecanoyl, iso-C17) → CDP-1,2-diisoheptadecanoylglycerol (15-methyl-hexadecanoyl, iso-C17) + Diphosphate | cytosol | 2.7.7.41 | HMPREF9220_RS03365 | -
isoheptadecanoyl-CDPdiacylglycerolsn-glycerol-3-phosphate 3-phosphatidyltransferase | CDP-1,2-diisoheptadecanoylglycerol (15-methyl-hexadecanoyl, iso-C17) + Glycerol 3-phosphate → CMP + proton + Phosphatidylglycerophosphate (15-methyl-hexadecanoyl, iso-C17) | cytosol | 2.7.8.5 | - | -
isoheptadecanoyl-Phosphatidylglycerophosphate phosphohydrolase | Water + Phosphatidylglycerophosphate (15-methyl-hexadecanoyl, iso-C17) → Phosphatidylglycerol (15-methyl-hexadecanoyl, iso-C17) + hydrogenphosphate | cytosol | 3.1.3.27 | - | -
isoheptadecanoyl-CDPdiacylglycerol-serine O-phosphatidyltransferase | CDP-1,2-diisoheptadecanoylglycerol (15-methyl-hexadecanoyl, iso-C17) + L-serine → CMP + proton + Phosphatidylserine (15-methyl-hexadecanoyl, iso-C17) | cytosol | 2.7.8.8 | HMPREF9220_RS06305 | -
isoheptadecanoyl-phosphatidylserine decarboxylase | proton + Phosphatidylserine (15-methyl-hexadecanoyl, iso-C17) → Carbon dioxide + Phosphatidylethanolamine (15-methyl-hexadecanoyl, iso-C17) | cytosol | 4.1.1.65 | HMPREF9220_RS06310 | -
isoheptadecanoyl-glycerol-3-phosphate O-acyltransferase | Glycerol 3-phosphate + fa11coa, Iso-C17:0 CoA Isoheptadecanoyl-CoA → 1-isoheptadecanoyl-sn-glycerol 3-phosphate (15-methyl-hexadecanoyl, iso-C17) + Coenzyme A | cytosol | 2.3.1.15 | HMPREF9220_RS06565 and HMPREF9220_RS06460 | -
isohexadecanoyl-1-acylglycerol-3-phosphate O-acyltransferase | 1-isohexadecanoyl-sn-glycerol 3-phosphate (14-methyl-pentadecanoyl, iso-C16) + fa6coa,Iso-C16:0 CoA Isohexadecanoyl-CoA → Coenzyme A + proton + 1,2-diisohexadecanoyl-sn-glycerol 3-phosphate (14-methyl-pentadecanoyl, iso-C16) | cytosol | 2.3.1.51 | HMPREF9220_RS06580 | -
isohexadecanoyl-phosphatidate cytidylyltransferase | CTP + proton + 1,2-diisohexadecanoyl-sn-glycerol 3-phosphate (14-methyl-pentadecanoyl, iso-C16) → CDP-1,2-diisohexadecanoylglycerol (14-methyl-pentadecanoyl, iso-C16) + Diphosphate | cytosol | 2.7.7.41 | HMPREF9220_RS03365 | -
isohexadecanoyl-CDPdiacylglycerol-serine O-phosphatidyltransferase | CDP-1,2-diisohexadecanoylglycerol (14-methyl-pentadecanoyl, iso-C16) + L-serine → CMP + proton + Phosphatidylserine (14-methyl-pentadecanoyl, iso-C16) | cytosol | 2.7.8.8 | HMPREF9220_RS06305 | -
isohexadecanoyl-phosphatidylserine decarboxylase | proton + Phosphatidylserine (14-methyl-pentadecanoyl, iso-C16) → Carbon dioxide + Phosphatidylethanolamine (14-methyl-pentadecanoyl, iso-C16) | cytosol | 4.1.1.65 | HMPREF9220_RS06310 | -
isohexadecanoyl-glycerol-3-phosphate O-acyltransferase | Glycerol 3-phosphate + proton + fa6coa,Iso-C16:0 CoA Isohexadecanoyl-CoA → 1-isohexadecanoyl-sn-glycerol 3-phosphate (14-methyl-pentadecanoyl, iso-C16) + Coenzyme A | cytosol | 2.3.1.15 | HMPREF9220_RS06460 and HMPREF9220_RS06565 | -
anteisopentadecanoyl-1-acylglycerol-3-phosphate O-acyltransferase | 1-anteisopentadecanoyl-sn-glycerol 3-phosphate (12-methyl-tetradecanoyl, anteiso-C15) + fa4coa,Anteiso-C15:0 CoA Anteisopentadecanoyl-CoA → Coenzyme A + proton + 1,2-dianteisopentadecanoyl-sn-glycerol 3-phosphate (12-methyl-tetradecanoyl, anteiso-C15) | cytosol | 2.3.1.51 | HMPREF9220_RS06580 | -
anteisopentadecanoyl-phosphatidate cytidylyltransferase | CTP + proton + 1,2-dianteisopentadecanoyl-sn-glycerol 3-phosphate (12-methyl-tetradecanoyl, anteiso-C15) → CDP-1,2-dianteisopentadecanoylglycerol (12-methyl-tetradecanoyl, anteiso-C15) + Diphosphate | cytosol | 2.7.7.41 | HMPREF9220_RS03365 | -
anteisopentadecanoyl-CDPdiacylglycerol-serine O-phosphatidyltransferase | CDP-1,2-dianteisopentadecanoylglycerol (12-methyl-tetradecanoyl, anteiso-C15) + L-serine → CMP + proton + Phosphatidylserine (12-methyl-tetradecanoyl, anteiso-C15) | cytosol | 2.7.8.8 | HMPREF9220_RS06305 | -
anteisopentadecanoyl-phosphatidylserine decarboxylase | proton + Phosphatidylserine (12-methyl-tetradecanoyl, anteiso-C15) → Carbon dioxide + Phosphatidylethanolamine (12-methyl-tetradecanoyl, anteiso-C15) | cytosol | 4.1.1.65 | HMPREF9220_RS06310 | -
anteisopentadecanoyl-glycerol-3-phosphate O-acyltransferase | fa4coa,Anteiso-C15:0 CoA Anteisopentadecanoyl-CoA + Glycerol 3-phosphate + proton → 1-anteisopentadecanoyl-sn-glycerol 3-phosphate (12-methyl-tetradecanoyl, anteiso-C15) + Coenzyme A | cytosol | 2.3.1.15 | HMPREF9220_RS06565 and HMPREF9220_RS06460 | -
anteisoheptadecanoyl-1-acylglycerol-3-phosphate O-acyltransferase | 1-anteisoheptadecanoyl-sn-glycerol 3-phosphate (14-methyl-hexadecanoyl, anteiso-C17) + fa12coa,Anteiso-C17:0 CoA Anteisoheptadecanoyl-CoA → Coenzyme A + 1,2-dianteisoheptadecanoyl-sn-glycerol 3-phosphate (14-methyl-hexadecanoyl, anteiso-C17) | cytosol | 2.3.1.51 | HMPREF9220_RS06580 | -
anteisoheptadecanoyl-phosphatidate cytidylyltransferase | CTP + proton + 1,2-dianteisoheptadecanoyl-sn-glycerol 3-phosphate (14-methyl-hexadecanoyl, anteiso-C17) → CDP-1,2-dianteisoheptadecanoylglycerol (14-methyl-hexadecanoyl, anteiso-C17) + Diphosphate | cytosol | 2.7.7.41 | HMPREF9220_RS03365 | -
anteisoheptadecanoyl-CDPdiacylglycerolsn-glycerol-3-phosphate 3-phosphatidyltransferase | CDP-1,2-dianteisoheptadecanoylglycerol (14-methyl-hexadecanoyl, anteiso-C17) + Glycerol 3-phosphate → CMP + proton + Phosphatidylglycerophosphate (14-methyl-hexadecanoyl, anteiso-C17) | cytosol | 2.7.8.5 | - | -
anteisoheptadecanoyl-Phosphatidylglycerophosphate phosphohydrolase | Water + Phosphatidylglycerophosphate (14-methyl-hexadecanoyl, anteiso-C17) → Phosphatidylglycerol (14-methyl-hexadecanoyl, anteiso-C17) + hydrogenphosphate | cytosol | 3.1.3.27 | - | -
anteisoheptadecanoyl-CDPdiacylglycerol-serine O-phosphatidyltransferase | CDP-1,2-dianteisoheptadecanoylglycerol (14-methyl-hexadecanoyl, anteiso-C17) + L-serine → CMP + proton + Phosphatidylserine (14-methyl-hexadecanoyl, anteiso-C17) | cytosol | 2.7.8.8 | HMPREF9220_RS06305 | -
anteisoheptadecanoyl-phosphatidylserine decarboxylase | proton + Phosphatidylserine (14-methyl-hexadecanoyl, anteiso-C17) → Carbon dioxide + Phosphatidylethanolamine (14-methyl-hexadecanoyl, anteiso-C17) | cytosol | 4.1.1.65 | HMPREF9220_RS06310 | -
anteisoheptadecanoyl-glycerol-3-phosphate O-acyltransferase | fa12coa,Anteiso-C17:0 CoA Anteisoheptadecanoyl-CoA + Glycerol 3-phosphate → 1-anteisoheptadecanoyl-sn-glycerol 3-phosphate (14-methyl-hexadecanoyl, anteiso-C17) + Coenzyme A | cytosol | 2.3.1.15 | HMPREF9220_RS06460 and HMPREF9220_RS06565 | -
glycerol-3-phosphate acyltransferase (C12:0) | Dodecanoyl-ACP (n-C12:0ACP) + Glycerol 3-phosphate → 1-acyl-sn-glycerol 3-phosphate(2-) + acyl carrier protein | cytosol | 2.3.1.15 | HMPREF9220_RS06460 and HMPREF9220_RS06565 | -
1-tetradecanoyl-sn-glycerol 3-phosphate O-acyltransferase (n-C12:0) | 1-acyl-sn-glycerol 3-phosphate(2-) + Dodecanoyl-ACP (n-C12:0ACP) → acyl carrier protein + 1,2-didodecanoyl-sn-glycerol 3-phosphate | cytosol | 2.3.1.51 | HMPREF9220_RS06580 | -
CDP-diacylglycerol synthetase (n-C12:0) | CTP + proton + 1,2-didodecanoyl-sn-glycerol 3-phosphate → CDP-1,2-didodecanoylglycerol + Diphosphate | cytosol | 2.7.7.41 | HMPREF9220_RS03365 | -
Phosphatidylserine syntase (n-C12:0) | CDP-1,2-didodecanoylglycerol + L-serine → CMP + proton + phosphatidylserine (didodecanoyl, n-C12:0) | cytosol | 2.7.8.8 | HMPREF9220_RS06305 | -
Phosphatidylserine decarboxylase (n-C12:0) | proton + phosphatidylserine (didodecanoyl, n-C12:0) → Carbon dioxide + phosphatidylethanolamine (didodecanoyl, n-C12:0) | cytosol | 4.1.1.65 | HMPREF9220_RS06310 | -
glycerol-3-phosphate acyltransferase (C14:0) | Glycerol 3-phosphate + Myristoyl-ACP (n-C14:0ACP) → 1-tetradecanoyl-sn-glycerol 3-phosphate + acyl carrier protein | cytosol | 2.3.1.15 | HMPREF9220_RS06565 and HMPREF9220_RS06460 | -
1-tetradecanoyl-sn-glycerol 3-phosphate O-acyltransferase (n-C14:0) | 1-tetradecanoyl-sn-glycerol 3-phosphate + Myristoyl-ACP (n-C14:0ACP) → acyl carrier protein + 1,2-ditetradecanoyl-sn-glycerol 3-phosphate | cytosol | 2.3.1.51 | HMPREF9220_RS06580 | -
glycerol-3-phosphate acyltransferase (C14:1) | Glycerol 3-phosphate + cis-tetradec-7-enoyl-[acyl-carrier protein] (n-C14:1) → 1-tetradec-7-enoyl-sn-glycerol 3-phosphate + acyl carrier protein | cytosol | 2.3.1.15 | HMPREF9220_RS06460 and HMPREF9220_RS06565 | -
1-tetradec-7-enoyl-sn-glycerol 3-phosphate O-acyltransferase (n-C14:1) | 1-tetradec-7-enoyl-sn-glycerol 3-phosphate + cis-tetradec-7-enoyl-[acyl-carrier protein] (n-C14:1) → acyl carrier protein + 1,2-ditetradec-7-enoyl-sn-glycerol 3-phosphate | cytosol | 2.3.1.51 | HMPREF9220_RS06580 | -
CDP-diacylglycerol synthetase (n-C14:1) | CTP + proton + 1,2-ditetradec-7-enoyl-sn-glycerol 3-phosphate → CDP-1,2-ditetradec-7-enoylglycerol + Diphosphate | cytosol | 2.7.7.41 | HMPREF9220_RS03365 | -
Phosphatidylserine syntase (n-C14:1) | CDP-1,2-ditetradec-7-enoylglycerol + L-serine → CMP + proton + phosphatidylserine (ditetradec-7-enoyl, n-C14:1) | cytosol | 2.7.8.8 | HMPREF9220_RS06305 | -
Phosphatidylserine decarboxylase (n-C14:1) | proton + phosphatidylserine (ditetradec-7-enoyl, n-C14:1) → Carbon dioxide + phosphatidylethanolamine (ditetradec-7-enoyl, n-C14:1) | cytosol | 4.1.1.65 | HMPREF9220_RS06310 | -
glycerol-3-phosphate acyltransferase (C16:0) | Glycerol 3-phosphate + Palmitoyl-ACP (n-C16:0ACP) → 1-hexadecanoyl-sn-glycerol 3-phosphate + acyl carrier protein | cytosol | 2.3.1.15 | HMPREF9220_RS06460 and HMPREF9220_RS06565 | -
1-hexadecanoyl-sn-glycerol 3-phosphate O-acyltransferase (n-C16:0) | 1-hexadecanoyl-sn-glycerol 3-phosphate + Palmitoyl-ACP (n-C16:0ACP) → acyl carrier protein + 1,2-dihexadecanoyl-sn-glycerol 3-phosphate | cytosol | 2.3.1.51 | HMPREF9220_RS06580 | -
glycerol-3-phosphate acyltransferase (C16:1) | Glycerol 3-phosphate + cis-hexadec-9-enoyl-[acyl-carrier protein] (n-C16:1) → 1-hexadec-9-enoyl-sn-glycerol 3-phosphate + acyl carrier protein | cytosol | 2.3.1.15 | HMPREF9220_RS06460 and HMPREF9220_RS06565 | -
1-hexadec-7-enoyl-sn-glycerol 3-phosphate O-acyltransferase (n-C16:1) | 1-hexadec-9-enoyl-sn-glycerol 3-phosphate + cis-hexadec-9-enoyl-[acyl-carrier protein] (n-C16:1) → acyl carrier protein + 1,2-dihexadec-9-enoyl-sn-glycerol 3-phosphate | cytosol | 2.3.1.51 | HMPREF9220_RS06580 | -
CDP-diacylglycerol synthetase (n-C16:1) | CTP + proton + 1,2-dihexadec-9-enoyl-sn-glycerol 3-phosphate → CDP-1,2-dihexadec-9-enoylglycerol + Diphosphate | cytosol | 2.7.7.41 | HMPREF9220_RS03365 | -
Phosphatidylserine syntase (n-C16:1) | CDP-1,2-dihexadec-9-enoylglycerol + L-serine → CMP + proton + phosphatidylserine (dihexadec-9-enoyl, n-C16:1) | cytosol | 2.7.8.8 | HMPREF9220_RS06305 | -
Phosphatidylserine decarboxylase (n-C16:1) | proton + phosphatidylserine (dihexadec-9-enoyl, n-C16:1) → Carbon dioxide + phosphatidylethanolamine (dihexadec-9enoyl, n-C16:1) | cytosol | 4.1.1.65 | HMPREF9220_RS06310 | -
glycerol-3-phosphate acyltransferase (C18:0) | Glycerol 3-phosphate + Octadecanoyl-ACP (n-C18:0ACP) → 1-octadecanoyl-sn-glycerol 3-phosphate + acyl carrier protein | cytosol | 2.3.1.15 | HMPREF9220_RS06565 and HMPREF9220_RS06460 | -
1-octadecanoyl-sn-glycerol 3-phosphate O-acyltransferase (n-C18:0) | 1-octadecanoyl-sn-glycerol 3-phosphate + Octadecanoyl-ACP (n-C18:0ACP) → acyl carrier protein + 1,2-dioctadecanoyl-sn-glycerol 3-phosphate | cytosol | 2.3.1.51 | HMPREF9220_RS06580 | -
glycerol-3-phosphate acyltransferase (C18:1) | Glycerol 3-phosphate + cis-octadec-11-enoyl-[acyl-carrier protein] (n-C18:1) → 1-octadec-11-enoyl-sn-glycerol 3-phosphate + acyl carrier protein | cytosol | 2.3.1.15 | HMPREF9220_RS06565 and HMPREF9220_RS06460 | -
1-octadec-7-enoyl-sn-glycerol 3-phosphate O-acyltransferase (n-C18:1) | 1-octadec-11-enoyl-sn-glycerol 3-phosphate + cis-octadec-11-enoyl-[acyl-carrier protein] (n-C18:1) → acyl carrier protein + 1,2-dioctadec-11-enoyl-sn-glycerol 3-phosphate | cytosol | 2.3.1.51 | HMPREF9220_RS06580 | -
CDP-diacylglycerol synthetase (n-C18:1) | CTP + proton + 1,2-dioctadec-11-enoyl-sn-glycerol 3-phosphate → CDP-1,2-dioctadec-11-enoylglycerol + Diphosphate | cytosol | 2.7.7.41 | HMPREF9220_RS03365 | -
Phosphatidylserine syntase (n-C18:1) | CDP-1,2-dioctadec-11-enoylglycerol + L-serine → CMP + proton + phosphatidylserine (dioctadec-11-enoyl, n-C18:1) | cytosol | 2.7.8.8 | HMPREF9220_RS06305 | -
Phosphatidylserine decarboxylase (n-C18:1) | proton + phosphatidylserine (dioctadec-11-enoyl, n-C18:1) → Carbon dioxide + phosphatidylethanolamine (dioctadec-11-enoyl, n-C18:1) | cytosol | 4.1.1.65 | HMPREF9220_RS06310 | -
Glycerol-3-Phosphate Dehydrogenase (NAD) | Glycerol 3-phosphate + Nicotinamide adenine dinucleotide ⇌ Dihydroxyacetone phosphate + proton + Nicotinamide adenine dinucleotide - reduced | cytosol | 1.1.1.94 | HMPREF9220_RS06560 | -
glycerol-3-phosphate dehydrogenase (NADP) | Glycerol 3-phosphate + Nicotinamide adenine dinucleotide phosphate → Dihydroxyacetone phosphate + proton + Nicotinamide adenine dinucleotide phosphate - reduced | cytosol | 1.1.1.94 | HMPREF9220_RS06560 | -

Genes: HMPREF9220_RS06450, HMPREF9220_RS06580, HMPREF9220_RS03365, HMPREF9220_RS06460, HMPREF9220_RS06565, HMPREF9220_RS06560, HMPREF9220_RS00175, HMPREF9220_RS06310, HMPREF9220_RS06305